# ABC transporters - Mycobacterium tuberculosis CCDC5079
KEGG pathway mte02010
Organism: Mycobacterium tuberculosis CCDC5079 (Prokaryotes > Bacteria > Actinomycetota > Mycobacterium)
The steps and any description are KEGG's general ones. This genome's genes are matched to them by orthology.
Class: Environmental Information Processing > Membrane transport

[Interactions and regulation (reference wiring, genes placed by orthology)]
  Sulfate/Thiosulfate is linked to the complex of CCDC5079_2217 [cysA] + CCDC5079_2218 [cysW] + CCDC5079_2219 [cysU] (relation type not given).
  Orthophosphate is linked to the complex of CCDC5079_0757 [pstB]/CCDC5079_0862 [pstB] + CCDC5079_0859 [pstA]/CCDC5079_0865 [pstA] + CCDC5079_0858 [pstC]/CCDC5079_0864 [pstC] + CCDC5079_0857 [pstS]/CCDC5079_0861 [pstS]/CCDC5079_0863 [pstS] (relation type not given).
  Lipopolysaccharide is linked to the complex of CCDC5079_3509 [wzt] + CCDC5079_3511 [wzm] (relation type not given).
  Molybdate is linked to the complex of CCDC5079_1716 [modC] + CCDC5079_1715 [modB] + CCDC5079_1714 [modA] (relation type not given).
  Ciprofloxacin/Norfloxacin/Moxifloxacin is linked to the complex of CCDC5079_2471 [fluoroquinolone transport system ATP-binding protein] + CCDC5079_2470 [fluoroquinolone transport system permease protein] + CCDC5079_2469 [fluoroquinolone transport system permease protein] (relation type not given).
  Maltose/Maltodextrin is linked to CCDC5079_1886 [msmX]/CCDC5079_1145 [msmX] (relation type not given).
  Betaine/Choline/L-Proline is linked to the complex of CCDC5079_3488 [opuA] + CCDC5079_3486 [opuBD]/CCDC5079_3487 [opuBD] + CCDC5079_3489 [opuC] (relation type not given).
  Galactose oligosaccharide/Cyclomaltodextrin/Maltodextrin is linked to CCDC5079_1886 [msmX]/CCDC5079_1145 [msmX] (relation type not given).
  Melibiose/Raffinose/Isomaltotriose is linked to CCDC5079_1886 [msmX]/CCDC5079_1145 [msmX] (relation type not given).
  Mannitol/D-Sorbitol is linked to CCDC5079_1886 [msmX]/CCDC5079_1145 [msmX] (relation type not given).
  Sucrose/Maltose/alpha,alpha-Trehalose is linked to CCDC5079_1886 [msmX]/CCDC5079_1145 [msmX] (relation type not given).
  Oligopeptide is linked to the complex of CCDC5079_3393 [oppF] + CCDC5079_3394 [oppC] + CCDC5079_3395 [oppB] + CCDC5079_3396 [oppA] (relation type not given).
  alpha,alpha-Trehalose/Maltose is linked to the complex of CCDC5079_1144 [thuG] + CCDC5079_1143 [thuF] + CCDC5079_1142 [thuE] (relation type not given).
  Glutathione is linked to the complex of CCDC5079_1184 [gsiA] + CCDC5079_1185 [gsiD] + CCDC5079_1186 [gsiC] + CCDC5079_1183 [gsiB] (relation type not given).
  Cellobiose is linked to CCDC5079_1886 [msmX]/CCDC5079_1145 [msmX] (relation type not given).
  alpha-1,5-L-Arabinobiose/alpha-1,5-L-Arabinotriose/alpha-1,5-L-Arabinotetraose is linked to CCDC5079_1886 [msmX]/CCDC5079_1145 [msmX] (relation type not given).
  Chitobiose is linked to CCDC5079_1886 [msmX]/CCDC5079_1145 [msmX] (relation type not given).
  Phospholipid is linked to the complex of CCDC5079_0613 [mlaF] + CCDC5079_3237 [mlaE] group (CCDC5079_3237 [mlaE], CCDC5079_3238 [mlaE], CCDC5079_1810 [mlaE], CCDC5079_1811 [mlaE], CCDC5079_0551 [mlaE], CCDC5079_0552 [mlaE], CCDC5079_0153 [mlaE], CCDC5079_0154 [mlaE]) + CCDC5079_0553 [mlaD] group (CCDC5079_0553 [mlaD], CCDC5079_1812 [mlaD], CCDC5079_0155 [mlaD], CCDC5079_0157 [mlaD], CCDC5079_0556 [mlaD], CCDC5079_3236 [mlaD], CCDC5079_3233 [mlaD], CCDC5079_3231 [mlaD], CCDC5079_3232 [mlaD], CCDC5079_3234 [mlaD], CCDC5079_3235 [mlaD], CCDC5079_1813 [mlaD], CCDC5079_1814 [mlaD], CCDC5079_1815 [mlaD], CCDC5079_1816 [mlaD], CCDC5079_1817 [mlaD], CCDC5079_0554 [mlaD], CCDC5079_0555 [mlaD], CCDC5079_0557 [mlaD], CCDC5079_0558 [mlaD], CCDC5079_0156 [mlaD], CCDC5079_0159 [mlaD], CCDC5079_0160 [mlaD], CCDC5079_0158 [mlaD]) (relation type not given).
  D-Glucose/D-Mannose is linked to CCDC5079_1886 [msmX]/CCDC5079_1145 [msmX] (relation type not given).
  Biotin is linked to CCDC5079_2150 [ecfT] (relation type not given).
  sn-Glycerol 3-phosphate is linked to the complex of CCDC5079_2593 [ugpC] + CCDC5079_2595 [ugpE] + CCDC5079_2596 [ugpA] + CCDC5079_2594 [ugpB] (relation type not given).

[Genes]
  CCDC5079_2220: lipoprotein (sulfate-binding) subI [K23163]
  CCDC5079_2219: sulfate-transport membrane protein ABC transporter cysT [K02046]
  CCDC5079_2218: sulfate ABC transporter, permease protein [K02047]
  CCDC5079_2217: sulfate ABC transporter, ATP-binding protein [K02045; EC 7.3.2.3]
  CCDC5079_1714: molybdate-binding lipoprotein [K02020]
  CCDC5079_1715: molbdenum-transport integral membrane protein ABC transporter [K02018]
  CCDC5079_1716: molybdenum ABC transporter ATP-binding protein [K02017; EC 7.3.2.5]
  CCDC5079_3489: amino acid ABC transporter, amino acid-binding protein, putative [K05845]
  CCDC5079_3486: osmoprotectant transport integral membrane protein ABC transporter PROZ [K05846]
  CCDC5079_3487: osmoprotectant transport integral membrane protein ABC transporter PROW [K05846]
  CCDC5079_3488: osmoprotectant transport ATP-binding protein ABC transporter proV [K05847; EC 7.6.2.9]
  CCDC5079_1886: sugar-transport ATP-binding protein ABC transporter [K10112; EC 7.5.2.-]
  CCDC5079_1145: sugar-transport ATP-binding protein ABC transporter SugC [K10112; EC 7.5.2.-]
  CCDC5079_1142: sugar-binding lipoprotein LpqY [K10236]
  CCDC5079_1143: sugar-transport integral membrane protein ABC transporter SugA [K10237]
  CCDC5079_1144: sugar-transport integral membrane protein ABC transporter sugB [K10238]
  CCDC5079_0553: MCE-family protein mce2A [K02067]
  CCDC5079_1812: MCE-family protein mce3A [K02067]
  CCDC5079_0155: virulence factor [K02067]
  CCDC5079_0157: MCE-family protein mce1C [K02067]
  CCDC5079_0556: hypothetical protein [K02067]
  CCDC5079_3236: virulence factor mce family protein [K02067]
  CCDC5079_3233: MCE-family protein MCE4D [K02067]
  CCDC5079_3231: MCE-family protein MCE4F [K02067]
  CCDC5079_3232: MCE-family lipoprotein LprN [K02067]
  CCDC5079_3234: MCE-family protein mce4C [K02067]
  CCDC5079_3235: MCE-family protein MCE4B [K02067]
  CCDC5079_1813: MCE-family protein MCE3B [K02067]
  CCDC5079_1814: virulence factor mce family protein [K02067]
  CCDC5079_1815: MCE-family protein mce3D [K02067]
  CCDC5079_1816: MCE-family lipoprotein LprM [K02067]
  CCDC5079_1817: MCE-family protein mce3F [K02067]
  CCDC5079_0554: MCE-family protein [K02067]
  CCDC5079_0555: putative virulence factor Mce family protein [K02067]
  CCDC5079_0557: MCE-family lipoprotein LprL [K02067]
  CCDC5079_0558: MCE-family protein mce2F [K02067]
  CCDC5079_0156: MCE-family protein MCE1B [K02067]
  CCDC5079_0159: MCE-family lipoprotein LprK [K02067]
  CCDC5079_0160: MCE-family protein mce1F [K02067]
  CCDC5079_0158: MCE-family protein mce1D [K02067]
  CCDC5079_3237: integral membrane protein YrbE4b [K02066]
  CCDC5079_3238: membrane protein YrbE4A [K02066]
  CCDC5079_1810: integral membrane protein YrbE3A [K02066]
  CCDC5079_1811: integral membrane protein YrbE3b [K02066]
  CCDC5079_0551: integral membrane protein YrbE2a [K02066]
  CCDC5079_0552: integral membrane protein [K02066]
  CCDC5079_0153: hypothetical protein [K02066]
  CCDC5079_0154: hypothetical integral membrane protein yrbE1B [K02066]
  CCDC5079_0613: ribonucleotide ABC transporter ATP-binding protein [K02065]
  CCDC5079_2594: sn-glycerol-3-phosphate-binding lipoprotein UGPB [K05813]
  CCDC5079_2596: sn-glycerol-3-phosphate transport membrane protein ABC transporter ugpA [K05814]
  CCDC5079_2595: sn-glycerol-3-phosphate transport integral membrane protein ABC transporter UGPE [K05815]
  CCDC5079_2593: sn-glycerol-3-phosphate transport ATP-binding protein ABC transporter UGPC [K05816; EC 7.6.2.10]
  CCDC5079_0857: phosphate ABC transporter, phosphate-binding protein [K02040]
  CCDC5079_0861: phosphate ABC transporter, phosphate-binding protein [K02040]
  CCDC5079_0863: phosphate ABC transporter, phosphate-binding protein [K02040]
  CCDC5079_0858: phosphate ABC transporter transmembrane protein [K02037]
  CCDC5079_0864: phosphate ABC transporter, permease protein [K02037]
  CCDC5079_0859: phosphate ABC transporter, permease protein [K02038]
  CCDC5079_0865: phosphate ABC transporter transmembrane protein [K02038]
  CCDC5079_0757: phosphate transporter ATP-binding protein [K02036; EC 7.3.2.1]
  CCDC5079_0862: phosphate ABC transporter ATP-binding protein [K02036; EC 7.3.2.1]
  CCDC5079_3396: periplasmic dipeptide-binding lipoprotein dppA [K15580]
  CCDC5079_3395: peptide ABC transporter transmembrane protein [K15581]
  CCDC5079_3394: dipeptide-transport integral membrane protein ABC transporter dppC [K15582]
  CCDC5079_3393: dipeptide-transport ATP-binding protein ABC transporter dppD [K10823]
  CCDC5079_1183: periplasmic oligopeptide-binding lipoprotein oppA [K13889]
  CCDC5079_1186: oligopeptide-transport integral membrane protein ABC transporter OppB [K13890]
  CCDC5079_1185: oligopeptide-transport integral membrane protein ABC transporter OppC [K13891]
  CCDC5079_1184: oligopeptide-transport ATP-binding protein ABC transporter OppD [K13892]
  CCDC5079_2150: hypothetical protein [K16785]
  CCDC5079_3511: O-antigen/lipopolysaccharide transport integral membrane protein ABC transporter RfbD [K09690]
  CCDC5079_3509: o-antigen/lipopolysaccharide transport ATP-binding protein ABC transporter RfbE [K09691; EC 7.5.2.14]
  CCDC5079_2469: antibiotic ABC transporter transmembrane protein [K16905]
  CCDC5079_2470: antibiotic ABC transporter transmembrane protein [K16906]
  CCDC5079_2471: hypothetical antibiotic-transport ATP-binding protein ABC transporter [K16907; EC 7.6.2.-]
  CCDC5079_2857: putative cell division protein FTSX [K09811]
  CCDC5079_2858: cell division ATP-binding protein ftsE [K09812]
  CCDC5079_1248: drugs-transport transmembrane ATP-binding protein ABC transporter [K14698; EC 7.-.-.-]
  CCDC5079_1249: drugs-transport transmembrane ATP-binding protein ABC transporter [K14699; EC 7.-.-.-]
  CCDC5079_0178: ABC transporter, ATP-binding/permease protein [K18894]
  CCDC5079_1176: ABC transporter, ATP-binding protein [K18887]
  CCDC5079_1496: transmembrane ATP-binding protein ABC transporter cydC [K16012]
  CCDC5079_1497: cytochrome' transport transmembrane ATP-binding protein ABC transporter CydD [K16013]
  CCDC5079_1677: putative drugs-transport transmembrane ATP-binding protein ABC transporter [K02471]
